Glycolysis/Gluconeogenesis in Klebsiella pneumoniae strain KP5649
Subsystem of iYL1228 strain model KP5649, a genome-scale metabolic model of Klebsiella pneumoniae strain KP5649. It holds 18 reactions and 25 genes.

1. Enolase (ENO), EC 4.2.1.11
   D-Glycerate 2-phosphate <=> H2O + Phosphoenolpyruvate  (cytosol)
   Genes: eno

2. Pyruvate kinase (PYK), EC 2.7.1.40
   ADP C10H12N5O10P2 + H+ + Phosphoenolpyruvate => ATP C10H12N5O13P3 + Pyruvate  (cytosol)
   Genes: pykA or fabF or pykF

3. Phosphoenolpyruvate synthase (PPS), EC 2.7.9.2
   ATP C10H12N5O13P3 + H2O + Pyruvate => AMP C10H12N5O7P + 2 H+ + Phosphoenolpyruvate + Phosphate  (cytosol)
   Genes: ppsA

4. Glucose-1-phosphatase (G1PPpp), EC 3.1.3.10
   D-Glucose 1-phosphate + H2O => D-Glucose + Phosphate  (periplasm)
   Genes: agp

5. Glycogen phosphorylase (GLCP2), EC 2.4.1.1
   Branching glycogen + Phosphate => D-Glucose 1-phosphate  (cytosol)
   Genes: malP

6. Glycogen debranching enzyme (bglycogen -> glycogen) (GLDBRAN2), EC 2.4.1.18
   Branching glycogen => Glycogen C6H10O5  (cytosol)
   Genes: glgX

7. Glycogen phosphorylase (GLCP)
   Glycogen C6H10O5 + Phosphate => D-Glucose 1-phosphate  (cytosol)
   Genes: malP

8. Phosphoglycerate mutase (PGM), EC 5.4.2.1, 5.4.2.11, 5.4.2.12
   D-Glycerate 2-phosphate <=> 3-Phospho-D-glycerate  (cytosol)
   Genes: gpmA or gpmB or yibO

9. Phosphoglycerate kinase (PGK), EC 2.7.2.3
   3-Phospho-D-glycerate + ATP C10H12N5O13P3 <=> 3-Phospho-D-glyceroyl phosphate + ADP C10H12N5O10P2  (cytosol)
   Genes: pgk

10. Glyceraldehyde-3-phosphate dehydrogenase (GAPD), EC 1.2.1.12, 1.2.1.59
   Glyceraldehyde 3-phosphate + Nicotinamide adenine dinucleotide + Phosphate <=> 3-Phospho-D-glyceroyl phosphate + H+ + Nicotinamide adenine dinucleotide - reduced  (cytosol)
   Genes: gapA

11. Fructose 6-phosphate aldolase (F6PA), EC 4.1.2
   D-Fructose 6-phosphate <=> Dihydroxyacetone + Glyceraldehyde 3-phosphate  (cytosol)
   Genes: talC

12. Fructose-bisphosphate aldolase (FBA), EC 4.1.2.13
   D-Fructose 1,6-bisphosphate <=> Dihydroxyacetone phosphate + Glyceraldehyde 3-phosphate  (cytosol)
   Genes: fbaA or fbaB

13. Triose-phosphate isomerase (TPI), EC 5.3.1.1
   Dihydroxyacetone phosphate <=> Glyceraldehyde 3-phosphate  (cytosol)
   Genes: tpiA or KPN_01120

14. Fructose-bisphosphatase (FBP), EC 3.1.3.11
   D-Fructose 1,6-bisphosphate + H2O => D-Fructose 6-phosphate + Phosphate  (cytosol)
   Genes: fbp or glpX

15. Phosphofructokinase (PFK), EC 2.7.1.11
   ATP C10H12N5O13P3 + D-Fructose 6-phosphate => ADP C10H12N5O10P2 + D-Fructose 1,6-bisphosphate + H+  (cytosol)
   Genes: pfkA or pfkB

16. Glucose-6-phosphate isomerase (PGI), EC 5.3.1.9
   D-Glucose 6-phosphate <=> D-Fructose 6-phosphate  (cytosol)
   Genes: pgi

17. Glucose-6-phosphate phosphatase (G6PP), EC 3.1.3.58, 3.1.3.9
   D-Glucose 6-phosphate + H2O => D-Glucose + Phosphate  (cytosol)
   Genes: ybiV

18. Hexokinase (D-glucose:ATP) (HEX1), EC 2.7.1.1, 2.7.1.2
   ATP C10H12N5O13P3 + D-Glucose => ADP C10H12N5O10P2 + D-Glucose 6-phosphate + H+  (cytosol)
   Genes: glk

Genes: eno, talC, fbaA, fbaB, fbp, glpX, agp, ybiV, gapA, malP, glgX, glk, pfkA, pfkB, pgi, pgk, gpmA, gpmB, yibO, ppsA, pykA, fabF, pykF, tpiA, KPN_01120